One subsystem of 1196171.3 (emmamglass/PATHGENN), a genome-scale metabolic model of Listeria monocytogenes serotype 4b str. 02-1103: 21 reactions and 4 genes.
The model file names no subsystems; reactions are grouped by the subsystem or pathway that their identifiers have in BiGG, VMH, KEGG or MetaCyc, so a group may be only a fragment of its pathway.
Gene identifiers with a prefix, such as ppeo:ABE82_04575, appear to be sequence matches in KEGG and can belong to other species.

reaction | equation | compartment | EC | gene rule | PMID
1,2-Dihydronaphthalene-1,2-diol dehydrogenase | 1,2-Dihydronaphthalene-1,2-diol + NADP → 1,2-Naphthalenediol + NADPH + H+ | cytosol | 1.3.1.20 | ppeo:ABE82_04575 | -
glutathione-S-transferase | 2,3-Epoxyaflatoxin B1 + GSH ⇌ Aflatoxin B1exo-8,9-epoxide-GSH | cytosol | 2.5.1.18 | sar:SAR0971 | -
1,1-Dichloroethylene-Epoxide:Glutathione S-(Chloroepoxyethyl)Transferase [2-(S-Glutathionyl)Acetyl-Chloride-Forming] | 2,2-Dichlorooxirane + GSH ⇌ 2-(S-Glutathionyl)acetyl chloride + Cl- + H+ | cytosol | 2.5.1.18 | sar:SAR0971 | -
Trichloroethene:Glutathione S-(1,2-Dichlorovinyl)Transferase | TCE + GSH ⇌ DCVG + H+ + Cl- | cytosol | 2.5.1.18 | sar:SAR0971 | -
2-(S-Glutathionyl)Acetyl-Chloride:Glutathione 2-(S-Glutathionyl)Acetyltransferase | GSH + 2-(S-Glutathionyl)acetyl chloride ⇌ 2-(S-Glutathionyl)acetyl glutathione + H+ + Cl- | cytosol | 2.5.1.18 | sar:SAR0971 | -
Chloroacetyl-Chloride:Glutathione S-Chloroacetyltransferase | Chloroacetyl chloride + GSH ⇌ S-(2-Chloroacetyl)glutathione + H+ + Cl- | cytosol | 2.5.1.18 | sar:SAR0971 | -
1-Nitro-5-Hydroxy-6-Glutathionyl-5,6-Dihydronaphthalene Glutathione-Lyase (Epoxide-Forming) | 1-Nitronaphthalene-5,6-oxide + GSH ⇌ 1-Nitro-5-hydroxy-6-glutathionyl-5,6-dihydronaphthalene | cytosol | 2.5.1.18 | sar:SAR0971 | -
1-Nitro-7-Hydroxy-8-Glutathionyl-7,8-Dihydronaphthalene Glutathione-Lyase (Epoxide-Forming) | 1-Nitronaphthalene-7,8-oxide + GSH ⇌ 1-Nitro-7-hydroxy-8-glutathionyl-7,8-dihydronaphthalene | cytosol | 2.5.1.18 | sar:SAR0971 | -
2,3-Dihydro-2-S-Glutathionyl-3-Hydroxy Bromobenzene Glutathione-Lyase (Epoxide-Forming) | Bromobenzene-2,3-oxide + GSH ⇌ 2,3-Dihydro-2-S-glutathionyl-3-hydroxy bromobenzene | cytosol | 2.5.1.18 | sar:SAR0971 | -
7,8-dihydro-7-hydroxy-8-S-glutathionyl-benzo[a]pyrene hydrolase | Benzo[a]pyrene-cis-7,8-dihydrodiol + GSH ⇌ 7,8-Dihydro-7-hydroxy-8-S-glutathionyl-benzo[a]pyrene + H2O | cytosol | 2.5.1.18 | sar:SAR0971 | -
(1S)-Hydroxy-(2S)-Glutathionyl-1,2-Dihydronaphthalene Glutathione-Lyase (Epoxide-Forming) | (1S,2R)-Naphthalene epoxide + GSH ⇌ (1S)-Hydroxy-(2S)-glutathionyl-1,2-dihydronaphthalene | cytosol | 2.5.1.18 | sar:SAR0971 | -
S-(2,2-Dichloro-1-Hydroxy)Ethyl-Glutathione 2,2-Dichloroacetaldehyde-Lyase (Glutathione-Forming) | 2,2-Dichloroacetaldehyde + GSH ⇌ S-(2,2-Dichloro-1-hydroxy)ethyl glutathione | cytosol | 2.5.1.18 | sar:SAR0971 | -
4,5-Dihydro-4-Hydroxy-5-S-Glutathionyl-Benzo[A]Pyrene Glutathione-Lyase (Epoxide-Forming) | Benzo[a]pyrene-4,5-oxide + GSH ⇌ 4,5-Dihydro-4-hydroxy-5-S-glutathionyl-benzo[a]pyrene | cytosol | 2.5.1.18 | sar:SAR0971 | -
2-Bromoacetaldehyde:Glutathione S-(Formylmethyl)Transferase | 2-Bromoacetaldehyde + GSH ⇌ HBr + S-(Formylmethyl)glutathione + H+ | cytosol | 2.5.1.18 | sar:SAR0971 | -
1,2-Dibromoethane:Glutathione Ethylenetransferase | 1,2-Dibromoethane + GSH ⇌ Glutathione episulfonium ion + H+ + 2 HBr | cytosol | 2.5.1.18 | sar:SAR0971 | -
(1R)-Glutathionyl-(2R)-Hydroxy-1,2-Dihydronaphthalene Glutathione-Lyase (Epoxide-Forming) | GSH + (1S,2R)-Naphthalene epoxide ⇌ (1R)-Glutathionyl-(2R)-hydroxy-1,2-dihydronaphthalene | cytosol | 2.5.1.18 | sar:SAR0971 | -
3,4-Dihydro-3-Hydroxy-4-S-Glutathionyl Bromobenzene Glutathione-Lyase (Epoxide-Forming) | Bromobenzene-3,4-oxide + GSH ⇌ 3,4-Dihydro-3-hydroxy-4-S-glutathionyl bromobenzene | cytosol | 2.5.1.18 | sar:SAR0971 | -
1-Nitro-5-Glutathionyl-6-Hydroxy-5,6-Dihydronaphthalene Glutathione-Lyase (Epoxide-Forming) | GSH + 1-Nitronaphthalene-5,6-oxide ⇌ 1-Nitro-5-glutathionyl-6-hydroxy-5,6-dihydronaphthalene | cytosol | 2.5.1.18 | sar:SAR0971 | -
(1R)-Hydroxy-(2R)-Glutathionyl-1,2-Dihydronaphthalene Glutathione-Lyase (Epoxide-Forming) | (1R,2S)-Naphthalene epoxide + GSH ⇌ (1R)-Hydroxy-(2R)-glutathionyl-1,2-dihydronaphthalene | cytosol | 2.5.1.18 | sar:SAR0971 | -
1-Nitro-7-Glutathionyl-8-Hydroxy-7,8-Dihydronaphthalene Glutathione-Lyase (Epoxide-Forming) | GSH + 1-Nitronaphthalene-7,8-oxide ⇌ 1-Nitro-7-glutathionyl-8-hydroxy-7,8-dihydronaphthalene | cytosol | 2.5.1.18 | sar:SAR0971 | -
Trichloroethanol:NAD+ oxidoreductase | Chloral hydrate + NADH + H+ ⇌ Trichloroethanol + H2O + NAD | cytosol | 1.1.1.1 | reh:H16_B1699 or btw:BF38_4662 | -

Subsystem: Metabolism of xenobiotics by cytochrome P450